# Propanoate metabolism - Bifidobacterium dentium JCM 1195 = DSM 20436
KEGG pathway bdn00640
Organism: Bifidobacterium dentium JCM 1195 = DSM 20436 (Prokaryotes > Bacteria > Actinomycetota > Bifidobacterium)
Derived from the reference map by orthology, which does not show that the pathway is active here.
Class: Metabolism > Carbohydrate metabolism

Reactions:
* Propanoyl-CoA => (S)-Methylmalonyl-CoA. ATP + Propanoyl-CoA + HCO3- <=> ADP + Orthophosphate + (S)-Methylmalonyl-CoA (R01859, EC 6.4.1.3). Catalysed by propionyl-CoA carboxylase beta subunit: BBDE_0343; acetyl-CoA/propionyl-CoA/long-chain acyl-CoA carboxylase, biotin carboxylase, biotin carboxyl carrier protein: BBDE_0342, BBDE_0097.
* Propanoyl phosphate <=> Propanoyl-CoA. Propanoyl-CoA + Orthophosphate <=> Propanoyl phosphate + CoA (R00921, EC 2.3.1.8). Catalysed by phosphate acetyltransferase: BBDE_0964.
* 2-Oxobutanoate <=> Propanoyl-CoA. 2-Oxobutanoate + CoA <=> Propanoyl-CoA + Formate (R06987, EC 2.3.1.54). Catalysed by formate C-acetyltransferase: BBDE_1313.
* Enzyme N6-(dihydrolipoyl)lysine => Enzyme N6-(lipoyl)lysine. Enzyme N6-(dihydrolipoyl)lysine + NAD+ <=> Enzyme N6-(lipoyl)lysine + NADH + H+ (R07618, EC 1.8.1.4). Catalysed by dihydrolipoyl dehydrogenase: BBDE_1246.
* Propanoate <=> Propanoyl phosphate. ATP + Propanoate <=> ADP + Propanoyl phosphate (R01353, EC 2.7.2.1). Catalysed by acetate kinase: BBDE_0965.
* beta-Alanine <=> 3-Oxopropanoate. beta-Alanine + 2-Oxoglutarate <=> 3-Oxopropanoate + L-Glutamate (R00908, EC 2.6.1.19). Catalysed by 4-aminobutyrate aminotransferase / (S)-3-amino-2-methylpropionate transaminase / 5-aminovalerate transaminase: BBDE_2012.
* Acetyl-CoA => Malonyl-CoA. ATP + Acetyl-CoA + HCO3- <=> ADP + Orthophosphate + Malonyl-CoA (R00742, EC 6.4.1.2). Catalysed by acetyl-CoA/propionyl-CoA/long-chain acyl-CoA carboxylase, biotin carboxylase, biotin carboxyl carrier protein: BBDE_0342, BBDE_0097.
* Succinate <=> Succinyl-CoA. ATP + Succinate + CoA <=> ADP + Orthophosphate + Succinyl-CoA (R00405, EC 6.2.1.5). Catalysed by succinyl-CoA synthetase alpha subunit: BBDE_1117; succinyl-CoA synthetase beta subunit: BBDE_1118.
* 2-Hydroxybutanoic acid <=> 2-Oxobutanoate. 2-Hydroxybutanoic acid + NAD+ <=> 2-Oxobutanoate + NADH + H+ (R01000, EC 1.1.1.27). Catalysed by L-lactate dehydrogenase: BBDE_1479.
* Propane-1,2-diol <=> (S)-Lactaldehyde. Propane-1,2-diol + NAD+ <=> (S)-Lactaldehyde + NADH + H+ (R02257, EC 1.1.1.77). Catalysed by lactaldehyde reductase: BBDE_0514.
